KBase model GCF_000026745.1: Galactose metabolism
Organism: Streptococcus suis BM407
12 reactions and 14 genes.
The model file names no subsystems; reactions are grouped by the subsystem or pathway that their identifiers have in BiGG, VMH, KEGG or MetaCyc, so a group may be only a fragment of its pathway.

1. UDPglucose 4-epimerase, EC 5.1.3.2
   UDP-glucose ⇌ UDP-galactose  (cytosol)
   Genes: galE [SSUBM407_1334]

2. UDP-D-galactopyranose furanomutase, EC 5.4.99.9
   UDP-galactose ⇌ UDP-D-galacto-1,4-furanose  (cytosol)
   Genes: glf [SSUBM407_1258]

3. UTP:alpha-D-galactose-1-phosphate uridylyltransferase, EC 2.7.7.10
   UTP + D-Galactose 1-phosphate ⇌ PPi + UDP-galactose  (cytosol)
   Genes: galT [SSUBM407_0320]

4. a-galactosidase (stachyose), EC 3.2.1.22
   H2O + Stachyose → Galactose + Melitose  (cytosol)
   Genes: SSUBM407_RS00945 [SSUBM407_0162] and SSUBM407_RS07560 [SSUBM407_1450]

5. melibiose galactohydrolase, EC 3.2.1.22
   H2O + Melibiose ⇌ D-Glucose + Galactose  (cytosol)
   Genes: SSUBM407_RS00945 [SSUBM407_0162] and SSUBM407_RS07560 [SSUBM407_1450]

6. ATP:D-galactose 1-phosphotransferase, EC 2.7.1.6
   ATP + Galactose ⇌ ADP + H+ + D-Galactose 1-phosphate  (cytosol)
   Genes: SSUBM407_RS01760 [SSUBM407_0319]

7. Raffinose galactohydrolase, EC 3.2.1.22
   H2O + Melitose → Sucrose + Galactose  (cytosol)
   Genes: SSUBM407_RS00945 [SSUBM407_0162] and SSUBM407_RS07560 [SSUBM407_1450]

8. Lactose 6-phosphate 6-phosphogalactohydrolase, EC 3.2.1.85
   H2O + Lactose-6-phosphate → beta-D-Glucose + 6-Phospho-D-galactose  (cytosol)
   Genes: lacG [SSUBM407_0888] and lacG [SSUBM407_0518]

9. D-Galactose 6-phosphate ketol-isomerase, EC 5.3.1.26
   6-Phospho-D-galactose ⇌ D-Tagatose 6-phosphate  (cytosol)
   Genes: (lacA [SSUBM407_0512] and lacA [SSUBM407_0881]) or (lacB [SSUBM407_0513] and lacB [SSUBM407_0882])

10. ATP:D-tagatose-6-phosphate 1-phosphotransferase, EC 2.7.1.11, 2.7.1.144, 2.7.1.56
   ATP + D-Tagatose 6-phosphate ⇌ ADP + H+ + D-Tagatose 1,6-biphosphate  (cytosol)
   Genes: (pfkB [SSUBM407_1068] and lacC [SSUBM407_0514] and SSUBM407_RS01080 [SSUBM407_0188]) or pfkA [SSUBM407_1320]

11. D-tagatose 1,6-bisphosphate D-glyceraldehyde-3-phosphate-lyase (glycerone-phosphate-forming), EC 4.1.2.40
   D-Tagatose 1,6-biphosphate ⇌ Glycerone-phosphate + Glyceraldehyde3-phosphate  (cytosol)
   Genes: lacD [SSUBM407_0884] and lacD [SSUBM407_0694] and lacD [SSUBM407_0515]

12. rxn03838, EC 3.2.1.22
   H2O + Manninotriose → Galactose + Melibiose  (cytosol)
   Genes: SSUBM407_RS00945 [SSUBM407_0162] and SSUBM407_RS07560 [SSUBM407_1450]